Pathway: Sphingolipid metabolism - Bacillus velezensis UCMB5113
KEGG pathway bamn00600
Organism: Bacillus velezensis UCMB5113 (Prokaryotes > Bacteria > Bacilli > Bacillus)
Projected from a reference pathway through KEGG orthologs, so not all of it need apply to this organism.
Class: Metabolism > Lipid metabolism

## Reactions
Digalactosylceramide => Galactosylceramide. Digalactosylceramide + H2O <=> Galactosylceramide + D-Galactose (R04019, EC 3.2.1.22). Catalysed by alpha-galactosidase: melA (BASU_2668).
Glucosylceramide => N-Acylsphingosine. Glucosylceramide + H2O <=> D-Glucose + N-Acylsphingosine (R01498, EC 3.2.1.45). Catalysed by glucosylceramidase: BASU_1886.
alpha-D-Galactosyl-(1->4)-beta-D-galactosyl-(1->4)-beta-D-glucosyl-(1<->1)-ceramide => Lactosylceramide. alpha-D-Galactosyl-(1->4)-beta-D-galactosyl-(1->4)-beta-D-glucosyl-(1<->1)-ceramide + H2O <=> D-Galactose + Lactosylceramide (R03618, EC 3.2.1.22). Catalysed by alpha-galactosidase: melA.
D-Glucosylsphingosine => Sphingosine. D-Glucosylsphingosine + H2O <=> D-Glucose + Sphingosine (R13178, EC 3.2.1.45). Catalysed by glucosylceramidase: BASU_1886.
